# Cardiolipin Biosynthesis CL(22:5(4Z,7Z,10Z,13Z,16Z)/18:4(6Z,9Z,12Z,15Z)/22:5(7Z,10Z,13Z,16Z,19Z)/22:6(4Z,7Z,10Z,13Z,16Z,19Z)) (SMP0244811)

Organism: Homo sapiens
Category: Metabolite Pathway / Metabolic

## Reactions among these elements
1. Dihydroxyacetone phosphate + NADH => Glycerol 3-phosphate + NAD; catalysed by Glycerol-3-phosphate dehydrogenase [NAD(+)], cytoplasmic (GPD1)
2. Osbondoyl-CoA + Glycerol 3-phosphate => Coenzyme A + LysoPA(22:5(4Z,7Z,10Z,13Z,16Z)/0:0); catalysed by Glycerol-3-phosphate acyltransferase (GPAM)

## Proteins
Glycerol-3-phosphate dehydrogenase [NAD(+)], cytoplasmic (GPD1, P21695); 1-Acyl-sn-glycerol-3-phosphate acyltransferase epsilon (AGPAT5, Q9NUQ2); Phosphatidate cytidylyltransferase 2 (CDS2, O95674); CDP-diacylglycerol--glycerol-3-phosphate 3-phosphatidyltransferase, mitochondrial (PGS1, Q32NB8); Phosphatidylglycerophosphatase and protein-tyrosine phosphatase 1 (PTPMT1, Q8WUK0); Cardiolipin synthase (CRLS1, Q9UJA2); Glycerol-3-phosphate acyltransferase

## Genes in the diagram
GPAM

## Metabolites
CDP-DG(22:5(7Z,10Z,13Z,16Z,19Z)/22:6(4Z,7Z,10Z,13Z,16Z,19Z)); Coenzyme A; Cytidine monophosphate; Cytidine triphosphate; Dihydroxyacetone phosphate; Glycerol 3-phosphate; Hydrogen Ion; LysoPA(22:5(4Z,7Z,10Z,13Z,16Z)/0:0); NAD; NADH; Osbondoyl-CoA; PA(22:5(4Z,7Z,10Z,13Z,16Z)/18:4(6Z,9Z,12Z,15Z)); PG(16:0/16:0); Phosphate; Pyrophosphate; Stearidonoyl-CoA; Water

## Description
Cardiolipin (CL) is an important component of the inner mitochondrial membrane where it constitutes about 20% of the total lipid composition. It is essential for the optimal function of numerous enzymes that are involved in mitochondrial energy metabolism (Wikipedia). Cardiolipin biosynthesis occurs mainly in the mitochondria, but there also exists an alternative synthesis route for CDP-diacylglycerol that takes place in the endoplasmic reticulum. This second route may supplement this pathway. All membrane-localized enzymes are coloured dark green in the image. First, dihydroxyacetone phosphate (or glycerone phosphate) from glycolysis is used by the cytosolic enzyme glycerol-3-phosphate dehydrogenase [NAD(+)] to synthesize sn-glycerol 3-phosphate. Second, the mitochondrial outer membrane enzyme glycerol-3-phosphate acyltransferase esterifies an acyl-group to the sn-1 position of sn-glycerol 3-phosphate to form 1-acyl-sn-glycerol 3-phosphate (lysophosphatidic acid or LPA). Third, the enzyme 1-acyl-sn-glycerol-3-phosphate acyltransferase converts LPA into phosphatidic acid (PA or 1,2-diacyl-sn-glycerol 3-phosphate) by esterifying an acyl-group to the sn-2 position of the glycerol backbone. PA is then transferred to the inner mitochondrial membrane to continue cardiolipin synthesis. Fourth, magnesium-dependent phosphatidate cytidylyltransferase catalyzes the conversion of PA into CDP-diacylglycerol. Fifth, CDP-diacylglycerol--glycerol-3-phosphate 3-phosphatidyltransferase synthesizes phosphatidylglycerophosphate (PGP). Sixth, phosphatidylglycerophosphatase and protein-tyrosine phosphatase dephosphorylates PGP to form phosphatidylglycerol (PG). Last, cardiolipin synthase catalyzes the synthesis of cardiolipin by transferring a phosphatidyl group from a second CDP-diacylglycerol to PG. It requires a divalent metal cation cofactor.

## References
PMID 16678169, PMID 21173190, PMID 22409430, PMID 16460752, PMID 24549054, PMID 7772607, PMID 14702039, PMID 17974005